One subsystem of Lactobacillus animalis strain 381-IL-28 (Tjmoutinho/Lactobacillus), a genome-scale metabolic model of Ligilactobacillus animalis: 11 reactions and 11 genes.
The model file names no subsystems; reactions are grouped by the subsystem or pathway that their identifiers have in BiGG, VMH, KEGG or MetaCyc, so a group may be only a fragment of its pathway.

reaction | equation | compartment | EC | gene rule | PMID
N-Acetyl-L-aspartate amidohydrolase | H2O + N-Acetyl-L-aspartate <=> Acetate + L-Aspartate | cytosol | 3.5.1.15 | 1605_._9_._peg_._632 | -
L-aspartate:L-glutamine amido-ligase (AMP-forming) | H2O + ATP + L-Aspartate + L-Glutamine => PPi + AMP + L-Glutamate + 2 H+ + L-Asparagine | cytosol | 6.3.5.4 | 1605_._9_._peg_._225 | -
L-Glutamate:ammonia ligase (ADP-forming) | ATP + NH3 + L-Glutamate => ADP + Phosphate + L-Glutamine + H+ | cytosol | 6.3.1.2 | 1605_._9_._peg_._1656 | -
L-Glutamate:NADP+ oxidoreductase (deaminating) | H2O + NADP + L-Glutamate <=> NADPH + NH3 + 2-Oxoglutarate + H+ | cytosol | 1.4.1.3, 1.4.1.4 | 1605_._9_._peg_._1110 | -
L-Aspartate:2-oxoglutarate aminotransferase | 2-Oxoglutarate + L-Aspartate <=> L-Glutamate + Oxaloacetate | cytosol | 2.6.1.1 | 1605_._9_._peg_._1215 or 1605_._9_._peg_._976 | -
L-Asparagine amidohydrolase | H2O + L-Asparagine => NH3 + L-Aspartate | cytosol | 3.5.1.1, 3.5.1.38 | 1605_._9_._peg_._462 | -
L-Aspartate:ammonia ligase (AMP-forming) | ATP + NH3 + L-Aspartate => PPi + AMP + 2 H+ + L-Asparagine | cytosol | 6.3.1.1, 6.3.5.4 | 1605_._9_._peg_._483 | -
L-Citrulline:L-aspartate ligase (AMP-forming) | ATP + L-Aspartate + Citrulline <=> PPi + AMP + 2 H+ + L-Argininosuccinate | cytosol | 6.3.4.5 | 1605_._9_._peg_._560 | -
2-(Nomega-L-arginino)succinate arginine-lyase (fumarate-forming) | L-Argininosuccinate <=> L-Arginine + Fumarate | cytosol | 4.3.2.1 | 1605_._9_._peg_._561 | -
L-Aspartate ammonia-lyase | NH3 + Fumarate => L-Aspartate | cytosol | 3.5.1.38, 4.3.1.1 | - | -
Carbon-dioxide:ammonia ligase (ADP-forming,carbamate-phosphorylating) | H2O + 2 ATP + CO2 + NH3 <=> 2 ADP + Phosphate + 3 H+ + Carbamoylphosphate | cytosol | 6.3.4.16, 6.3.4.16- | 1605_._9_._peg_._544 | -

Subsystem: Alanine, aspartate and glutamate metabolism